A KEGG organism pathway
Organism: Bacillus thuringiensis serovar kurstaki HD73 (Prokaryotes > Bacteria > Bacilli > Bacillus)
Projected from a reference pathway through KEGG orthologs, so not all of it need apply to this organism.

Reaction sequence 1:
1. L-Aspartate => Iminoaspartate. L-Aspartate + Oxygen <=> Iminoaspartate + Hydrogen peroxide (R00481, EC 1.4.3.16). Catalysed by L-aspartate oxidase: HD73_4738.
2. Iminoaspartate => Quinolinate. Quinolinate + 2 H2O + Orthophosphate <=> Iminoaspartate + Glycerone phosphate (R04292, EC 2.5.1.72). Catalysed by quinolinate synthase: HD73_4736.
3. Quinolinate => Nicotinate D-ribonucleotide. Nicotinate D-ribonucleotide + Diphosphate + CO2 <=> Quinolinate + 5-Phospho-alpha-D-ribose 1-diphosphate (R03348, EC 2.4.2.19). Catalysed by nicotinate-nucleotide pyrophosphorylase (carboxylating): HD73_4737.
4. Nicotinate D-ribonucleotide <=> Deamino-NAD+. ATP + Nicotinate D-ribonucleotide <=> Diphosphate + Deamino-NAD+ (R03005, EC 2.7.7.18). Catalysed by nicotinate-nucleotide adenylyltransferase: HD73_4638.
5. Deamino-NAD+ => NAD+. ATP + Deamino-NAD+ + Ammonia <=> AMP + Diphosphate + NAD+ (R00189, EC 6.3.1.5). Catalysed by NAD+ synthase: HD73_2164.

Further reactions:
* Succinate semialdehyde => Succinate. Succinate semialdehyde + NAD+ + H2O <=> Succinate + NADH + H+ (R00713, EC 1.2.1.16). Catalysed by succinate-semialdehyde dehydrogenase / glutarate-semialdehyde dehydrogenase: HD73_0368.
* Succinate semialdehyde => Succinate. Succinate semialdehyde + NADP+ + H2O <=> Succinate + NADPH + H+ (R00714, EC 1.2.1.16, 1.2.1.79). Catalysed by succinate-semialdehyde dehydrogenase / glutarate-semialdehyde dehydrogenase: HD73_0368.
* Nicotinate D-ribonucleotide <=> Nicotinate. Nicotinate D-ribonucleotide + Diphosphate + ADP + Orthophosphate <=> Nicotinate + 5-Phospho-alpha-D-ribose 1-diphosphate + ATP + H2O + H+ (R01724, EC 6.3.4.21). Catalysed by nicotinate phosphoribosyltransferase: HD73_4997, HD73_0670.
* Nicotinate D-ribonucleotide => Nicotinate D-ribonucleoside. Nicotinate D-ribonucleotide + H2O <=> Nicotinate D-ribonucleoside + Orthophosphate (R03346, EC 3.1.3.5). Catalysed by 5'-nucleotidase: HD73_4401, HD73_5347, HD73_3977; 5'-nucleotidase / UDP-sugar diphosphatase: HD73_2848.
* Nicotinate D-ribonucleoside <=> Nicotinate. Nicotinate D-ribonucleoside + Orthophosphate <=> Nicotinate + alpha-D-Ribose 1-phosphate + H+ (R02295, EC 2.4.2.1). Catalysed by purine-nucleoside phosphorylase: HD73_4386; purine-nucleoside phosphorylase: HD73_1692.
* Nicotinamide D-ribonucleotide <=> NAD+. ATP + Nicotinamide D-ribonucleotide <=> Diphosphate + NAD+ (R00137, EC 2.7.7.18). Catalysed by nicotinate-nucleotide adenylyltransferase: HD73_4638.
* NAD+ => NADP+. ATP + NAD+ <=> ADP + NADP+ (R00104, EC 2.7.1.23). Catalysed by NAD+ kinase: HD73_4940, HD73_1430.
* NAD+ => Nicotinamide. NAD+ + Histone N6-acetyl-L-lysine + H2O <=> Nicotinamide + Histone-L-lysine + O-Acetyl-ADP-ribose + H+ (R10633, EC 2.3.1.286). Catalysed by NAD-dependent protein deacetylase/lipoamidase: HD73_2895.
* NAD+ => Nicotinamide. NAD+ + Protein N6-acetyl-L-lysine + H2O <=> Nicotinamide + Protein lysine + O-Acetyl-ADP-ribose + H+ (R10634, EC 2.3.1.286). Catalysed by NAD-dependent protein deacetylase/lipoamidase: HD73_2895.
* Nicotinamide D-ribonucleotide => Nicotinamide-beta-riboside. Nicotinamide D-ribonucleotide + H2O <=> Nicotinamide-beta-riboside + Orthophosphate (R02323, EC 3.1.3.5). Catalysed by 5'-nucleotidase: HD73_4401, HD73_5347, HD73_3977; 5'-nucleotidase / UDP-sugar diphosphatase: HD73_2848.
* Nicotinamide-beta-riboside <=> Nicotinamide. Nicotinamide-beta-riboside + Orthophosphate <=> Nicotinamide + alpha-D-Ribose 1-phosphate (R02294, EC 2.4.2.1). Catalysed by purine-nucleoside phosphorylase: HD73_4386; purine-nucleoside phosphorylase: HD73_1692.

Name of this pathway: Nicotinate and nicotinamide metabolism - Bacillus thuringiensis serovar kurstaki HD73
KEGG pathway btt00760
Class: Metabolism > Metabolism of cofactors and vitamins

Modules complete in this genome:
* NAD biosynthesis, aspartate => quinolinate => NAD (M00115)
